Transport, Outer Membrane in an organism or community that the file does not name
Subsystem of SRR9222068.asm1 (Gibbons-Lab/2021_microbiome_course_data), a genome-scale metabolic model of an organism or community that the file does not name. It holds 33 reactions.
The model file names no subsystems; reactions are grouped by the subsystem or pathway that their identifiers have in BiGG, VMH, KEGG or MetaCyc, so a group may be only a fragment of its pathway.

1. 1,4-alpha-D-glucan transport via diffusion (extracellular to periplasm) irreversible (14GLUCANtexi), EC 2.4.1.161
   1,4-alpha-D-glucan [extracellular space] => 1,4-alpha-D-glucan [periplasm]
   MetaNetX MNXR94694

2. 2 5 diketo D gluconate transport via diffusion  extracellular to periplasm (25DKGLCNtex)
   2,5-diketo-D-gluconate [extracellular space] <=> 2,5-diketo-D-gluconate [periplasm]

3. P-aminobenzoyl glutamate transport via diffusion (extracellular to periplasm) (4ABZGLUtex)
   4-aminobenzoyl-glutamate [extracellular space] <=> 4-aminobenzoyl-glutamate [periplasm]

4. Ai2 transport, outer membrane (AI2tex)
   (2R,4S)-2-methyl-2,3,3,4-tetrahydroxytetrahydrofuran [extracellular space] <=> (2R,4S)-2-methyl-2,3,3,4-tetrahydroxytetrahydrofuran [periplasm]

5. L Alaninylhistidine transport via diffusion  extracellular to periplasm (ALAHIStex)
   L alaninylhistidine [extracellular space] <=> L alaninylhistidine [periplasm]

6. L Alaninylleucine transport via diffusion  extracellular to periplasm (ALALEUtex)
   L alaninylleucine [extracellular space] <=> L alaninylleucine [periplasm]

7. L Alaninylthreonine transport via diffusion  extracellular to periplasm (ALATHRtex)
   L alaninylthreonine [extracellular space] <=> L alaninylthreonine [periplasm]

8. L Alaninyltryptophan transport via diffusion  extracellular to periplasm (ALATRPtex)
   L alaninyltryptophan [extracellular space] <=> L alaninyltryptophan [periplasm]

9. Benzoate transport via diffusion (extracellular to periplasm) (BZtex)
   Benzoate [extracellular space] <=> Benzoate [periplasm]
   Rhea 32811, 32812; MetaNetX MNXR96370

10. L Carnosine transport via diffusion  extracellular to periplasm (CARNtex)
   L-Carnosine [extracellular space] <=> L-Carnosine [periplasm]

11. Co transport via diffusion (extracellular to periplasm) (COt_1)
   Carbon monoxide [extracellular space] <=> Carbon monoxide [periplasm]
   Genes: none (spontaneous)
   MetaNetX MNXR96863

12. Creatine transport via diffusion  extracellular to periplasm (CREATtex)
   Creatine cytosol [extracellular space] <=> Creatine cytosol [periplasm]

13. FAD transport, outer membrane (FADtex)
   FAD [periplasm] <=> FAD [extracellular space]

14. Ferric-dicitrate transport via ton system (extracellular) (FE3DCITtonex)
   Fe(III)dicitrate [extracellular space] + H+ [periplasm] => Fe(III)dicitrate [periplasm] + H+ [cytosol]
   MetaNetX MNXR99509

15. Fe-enterobactin transport via ton system (extracellular) (FEENTERtonex)
   Fe-enterobactin [extracellular space] + H+ [periplasm] => Fe-enterobactin [periplasm] + H+ [cytosol]
   MetaNetX MNXR99549

16. FMN transport, outer membrane (FMNtex)
   FMN C17H19N4O9P [periplasm] <=> FMN C17H19N4O9P [extracellular space]

17. L Glycinylglutamine transport via diffusion  extracellular to periplasm (GLYGLNtex)
   L glycinylglutamine [extracellular space] <=> L glycinylglutamine [periplasm]

18. L Histidinylglycine transport via diffusion  extracellular to periplasm (GLYGLUtex)
   L glycinylglutamate [extracellular space] <=> L glycinylglutamate [periplasm]

19. L Glycinylglycine transport via diffusion  extracellular to periplasm (GLYGLYtex)
   Glycylglycine [extracellular space] <=> Glycylglycine [periplasm]

20. L Glycinylmethionine transport via diffusion  extracellular to periplasm (GLYMETtex)
   L Glycinylmethionine [extracellular space] <=> L Glycinylmethionine [periplasm]

21. L GlyPhe transport via diffusion  extracellular to periplasm (GLYPHEtex)
   Glycylphenylalanine [extracellular space] <=> Glycylphenylalanine [periplasm]

22. L Glycinylserine transport via diffusion  extracellular to periplasm (GLYSERtex)
   L glycinylserine [extracellular space] <=> L glycinylserine [periplasm]

23. Bicarbonate transport via diffusion (extracellular to periplasm) (HCO3tex)
   Bicarbonate [extracellular space] <=> Bicarbonate [periplasm]
   Rhea 28695, 28696; MetaNetX MNXR100484

24. L Histidinylglycine transport via diffusion  extracellular to periplasm (HISGLYtex)
   L histidinylglycine [extracellular space] <=> L histidinylglycine [periplasm]

25. L Histidinylhistidine transport via diffusion  extracellular to periplasm (HISHIStex)
   L histidinylhistidine [extracellular space] <=> L histidinylhistidine [periplasm]

26. Indole 3 acetate transport  exterior (IND3ACtex)
   Indole 3 acetate [periplasm] <=> Indole 3 acetate [extracellular space]

27. Leucylleucine transport via diffusion  extracellular to periplasm (LEULEUtex)
   Leucylleucine [extracellular space] <=> Leucylleucine [periplasm]

28. MaltoseMaltotriose transport via diffusion (extracellular to periplasm) irreversible (MALTtexi)
   Maltose [extracellular space] => Maltose [periplasm]
   Rhea 33171, 33172; MetaNetX MNXR101364

29. Cytosine transport in via diffusion (MCSNtex)
   5-Methylcytosine [extracellular space] <=> 5-Methylcytosine [periplasm]

30. Nitrogen exchange, diffusion (extra-organism to periplasm) (N2tex)
   Nitrogen [extracellular space] <=> Nitrogen [periplasm]
   MetaNetX MNXR101799

31. Salmochelin S4 Fe III transport via ton system extracellular (SALCHS4FEtonex)
   H+ [periplasm] + Salmochelin-S4-Fe-III [extracellular space] => H+ [cytosol] + Salmochelin-S4-Fe-III [periplasm]
   MetaNetX MNXR104258

32. Trinitrotoluene transport via diffusion  extracellular to periplasm  irreversible (TNTtex)
   2 4 6 Trinitrotoluene [extracellular space] => 2 4 6 Trinitrotoluene [periplasm]

33. Uridine transport via diffusion (extracellular to periplasm) (URItex)
   Uridine [extracellular space] <=> Uridine [periplasm]
   MetaNetX MNXR105165